1520827.0 (lanl/friendlyNets): Purine metabolism
Organism: Lachnospiraceae bacterium XBB1006
52 reactions and 39 genes.
The model file names no subsystems; reactions are grouped by the subsystem or pathway that their identifiers have in BiGG, VMH, KEGG or MetaCyc, so a group may be only a fragment of its pathway.

1. inosine:phosphate alpha-D-ribosyltransferase, EC 2.4.2.1, 2.4.2.15
   Phosphate + Inosine <-> Ribose 1-phosphate + HYXN  (cytosol)
   Genes: SFQ24718.1

2. IMP:diphosphate phospho-D-ribosyltransferase, EC 2.4.2.8
   PRPP + HYXN -> IMP + PPi + H+  (cytosol)
   Genes: SFQ42396.1

3. IMP:L-aspartate ligase (GDP-forming), EC 6.3.4.4
   GTP + L-Aspartate + IMP -> Phosphate + GDP + 2 H+ + Adenylosuccinate  (cytosol)
   Genes: SFP97921.1

4. N6-(1,2-dicarboxyethyl)AMP AMP-lyase (fumarate-forming), EC 4.3.2.2
   Adenylosuccinate <-> AMP + Fumarate  (cytosol)
   Genes: SFQ06008.1 or SFQ06008.1

5. 1-(5'-Phosphoribosyl)-5-amino-4-(N-succinocarboxamide)-imidazole AMP-lyase, EC 4.3.2.2
   SAICAR <-> H+ + Fumarate + AICAR  (cytosol)
   Genes: SFQ06008.1

6. 1-(5'-Phosphoribosyl)-5-amino-4-imidazolecarboxamide:pyrophosphate phosphoribosyltransferase, EC 2.4.2.7
   AICAR + PPi + H+ <-> 5-Amino-4-imidazolecarboxyamide + PRPP  (cytosol)
   Genes: SFQ26336.1

7. AMP:diphosphate phospho-D-ribosyltransferase, EC 2.4.2.7, 2.4.2.8
   PRPP + Adenine -> PPi + AMP + H+  (cytosol)
   Genes: SFQ26336.1

8. 5-phosphoribosylamine:diphosphate phospho-alpha-D-ribosyltransferase (glutamate-amidating), EC 2.4.2.14
   H2O + L-Glutamine + PRPP -> 5-Phosphoribosylamine + PPi + L-Glutamate + H+  (cytosol)
   Genes: SFQ05986.1

9. 5-Phospho-D-ribosylamine:glycine ligase (ADP-forming), EC 6.3.4.13
   ATP + Glycine + 5-Phosphoribosylamine -> ADP + Phosphate + H+ + GAR  (cytosol)
   Genes: SFQ32794.1 or SFQ32147.1

10. 10-Formyltetrahydrofolate:5'-phosphoribosylglycinamide formyltransferase, EC 2.1.2.2
   10-Formyltetrahydrofolate + GAR <-> H+ + Tetrahydrofolate + N-Formyl-GAR  (cytosol)
   Genes: SFQ32814.1

11. 10-Formyltetrahydrofolate:5'-phosphoribosyl-5-amino-4-imidazolecarboxamide formyltransferase, EC 2.1.2.3
   10-Formyltetrahydrofolate + AICAR <-> Tetrahydrofolate + FAICAR  (cytosol)
   Genes: SFQ04124.1

12. IMP 1,2-hydrolase (decyclizing), EC 2.1.2.3, 3.5.4.10
   H2O + IMP <-> FAICAR  (cytosol)
   Genes: SFQ04049.1

13. 5'-Phosphoribosylformylglycinamide:L-glutamine amido-ligase (ADP-forming), EC 6.3.5.3
   H2O + ATP + L-Glutamine + N-Formyl-GAR -> ADP + Phosphate + L-Glutamate + H+ + 5'-Phosphoribosylformylglycinamidine  (cytosol)
   Genes: SFQ03173.1 and SFQ03173.1

14. 2-(Formamido)-N1-(5-phosphoribosyl)acetamidine cyclo-ligase (ADP-forming), EC 6.3.3.1
   5'-Phosphoribosylformylglycinamidine + ATP -> AIR + ADP + Phosphate + H+  (cytosol)
   Genes: SFQ32833.1

15. GMP:diphosphate 5-phospho-alpha-D-ribosyltransferase, EC 2.4.2.22, 2.4.2.7, 2.4.2.8
   PRPP + Guanine -> PPi + H+ + GMP  (cytosol)
   Genes: SFQ42396.1

16. ATP:GMP phosphotransferase, EC 2.7.4.8
   ATP + H+ + GMP <-> ADP + GDP  (cytosol)
   Genes: SFQ21772.1 or SFP93326.1

17. IMP:NAD+ oxidoreductase, EC 1.1.1.205
   H2O + NAD + IMP <-> NADH + H+ + XMP  (cytosol)
   Genes: SFQ32177.1

18. Xanthosine-5'-phosphate:L-glutamine amido-ligase (AMP-forming), EC 6.3.5.2
   H2O + ATP + L-Glutamine + XMP -> GMP + PPi + AMP + L-Glutamate + 3 H+  (cytosol)
   Genes: SFQ26689.1 or SFQ26689.1

19. Deoxyinosine:orthophosphate ribosyltransferase, EC 2.4.2.1, 2.4.2.4
   Deoxyinosine + Phosphate <-> HYXN + deoxyribose-1-phosphate  (cytosol)
   Genes: SFQ24718.1

20. Deoxyadenosine:orthophosphate ribosyltransferase, EC 2.4.2.1
   Deoxyadenosine + Phosphate <-> Adenine + deoxyribose-1-phosphate  (cytosol)
   Genes: SFQ24718.1

21. Adenosine:phosphate alpha-D-ribosyltransferase, EC 2.4.2.1
   Adenosine + Phosphate <-> Adenine + Ribose 1-phosphate  (cytosol)
   Genes: SFQ24718.1

22. guanosine:phosphate alpha-D-ribosyltransferase, EC 2.4.2.1, 2.4.2.15
   Guanosine + Phosphate <-> Guanine + Ribose 1-phosphate  (cytosol)
   Genes: SFQ24718.1

23. Deoxyguanosine:orthophosphate ribosyltransferase, EC 2.4.2.1, 2.4.2.4
   Deoxyguanosine + Phosphate <-> Guanine + deoxyribose-1-phosphate  (cytosol)
   Genes: SFQ24718.1

24. Guanine aminohydrolase, EC 3.5.4.3
   H2O + H+ + Guanine -> NH3 + XAN  (cytosol)
   Genes: SFQ47965.1

25. Xanthosine:orthophosphate ribosyltransferase, EC 2.4.2.-, 2.4.2.1
   Xanthosine + Phosphate <-> XAN + Ribose 1-phosphate  (cytosol)
   Genes: SFQ24718.1

26. XTP pyrophosphohydrolase, EC 3.6.1.-, 3.6.1.19, 3.6.1.66
   XTP + H2O -> XMP + PPi + 2 H+  (cytosol)
   Genes: SFQ35589.1

27. guanosine-3',5'-bis(diphosphate) 3'-diphosphohydrolase, EC 3.1.7.2
   Guanosine 3',5'-bis(diphosphate) + H2O -> GDP + PPi  (cytosol)
   Genes: SFQ14591.1

28. Inosine 5'-triphosphate pyrophosphohydrolase, EC 3.6.1.-, 3.6.1.19, 3.6.1.8
   ITP + H2O -> PPi + 2 H+ + IMP  (cytosol)
   Genes: SFQ35589.1

29. ATP:AMP phosphotransferase, EC 2.7.4.3
   ATP + AMP + H+ <-> 2 ADP  (cytosol)
   Genes: SFQ40143.1

30. 2'-Deoxyguanosine 5'-triphosphate:oxydized-thioredoxin 2'-oxidoreductase, EC 1.17.4.2
   GTP + trdrd -> H2O + dGTP + trdox  (cytosol)
   Genes: SFQ46744.1 or SFQ33093.1 or SFQ05831.1

31. dGTP:pyruvate 2-O-phosphotransferase, EC 2.7.1.40
   dGTP + Pyruvate <-> dGDP + Phosphoenolpyruvate + H+  (cytosol)
   Genes: SFQ13966.1 or SFQ06937.1

32. dATP:pyruvate 2-O-phosphotransferase, EC 2.7.1.40
   Pyruvate + dATP <-> Phosphoenolpyruvate + H+ + dADP  (cytosol)
   Genes: SFQ13966.1 or SFQ06937.1

33. ATP:dAMP phosphotransferase, EC 2.7.4.11, 2.7.4.3
   dAMP + ATP + H+ <-> ADP + dADP  (cytosol)
   Genes: SFQ40143.1

34. ATP:(d)GMP phosphotransferase, EC 2.7.4.12, 2.7.4.8
   dGMP + ATP + H+ <-> ADP + dGDP  (cytosol)
   Genes: SFP93326.1

35. 2'-Deoxyguanosine 5'-triphosphate diphosphohydrolase, EC 3.6.1.-, 3.6.1.19
   H2O + dGTP -> PPi + 2 H+ + dGMP  (cytosol)
   Genes: SFQ19916.1

36. P1,P4-bis(5'-adenosyl)-tetraphosphate adenylohydrolase, EC 3.6.1.17, 3.6.1.61
   AppppA + H2O <-> ATP + AMP + H+  (cytosol)
   Genes: SFP93086.1

37. 5-carboxyamino-1-(5-phospho-D-ribosyl)imidazole carboxymutase, EC 5.4.99.18
   5-phosphoribosyl-5-carboxyaminoimidazole <-> 5'-Phosphoribosyl-4-carboxy-5-aminoimidazole  (cytosol)
   Genes: SFQ32849.1

38. 1-(5-Phosphoribosyl)-5-amino-4-carboxyimidazole:L-aspartate ligase (ADP-forming), EC 6.3.2.6
   5'-Phosphoribosyl-4-carboxy-5-aminoimidazole + ATP + L-Aspartate -> SAICAR + ADP + Phosphate + H+  (cytosol)
   Genes: SFQ05969.1

39. GTP:pyruvate 2-O-phosphotransferase, EC 2.7.1.40
   Pyruvate + GTP -> GDP + Phosphoenolpyruvate + H+  (cytosol)
   Genes: SFQ13966.1 or SFQ06937.1

40. ATP:GTP 3'-diphosphotransferase, EC 2.7.6.5
   ATP + GTP -> Guanosine 5'-triphosphate,3'-diphosphate + AMP + 2 H+  (cytosol)
   Genes: SFQ35695.1 or SFQ14471.1 or SFQ25705.1 or SFQ14591.1

41. ATP diphosphate-lyase (cyclizing; 3',5'-cyclic-AMP-forming), EC 4.6.1.1
   ATP -> cAMP + PPi + H+  (cytosol)
   Genes: SFP96380.1

42. 2',3'-Cyclic AMP 3'-nucleotidohydrolase, EC 3.1.4.16
   2',3'-Cyclic AMP + H2O -> 3'-AMP + H+  (cytosol)
   Genes: SFQ41336.1

43. 2',3'-Cyclic GMP 3'-nucleotidohydrolase, EC 3.1.4.16
   2',3'-Cyclic GMP + H2O -> Gp + H+  (cytosol)
   Genes: SFQ41336.1

44. GTP phosphohydrolase (vesicle-releasing), EC 3.6.1.15, 3.6.1.5, 3.6.5.1
   H2O + GTP -> Phosphate + GDP + H+  (cytosol)
   Genes: SFQ16868.1 or SFQ49581.1

45. GTP diphosphohydrolase (diphosphate-forming), EC 3.6.1.19, 3.6.1.8
   H2O + GTP -> PPi + 2 H+ + GMP  (cytosol)
   Genes: SFQ19916.1

46. 2'-Deoxyguanosine 5'-diphosphate:oxidized-thioredoxin 2'-oxidoreductase, EC 1.17.4.1
   GDP + trdrd -> H2O + dGDP + trdox  (cytosol)
   Genes: SFQ07833.1

47. ATP:carbamate phosphotransferase, EC 2.7.2.2
   ATP + CO2 + NH3 <-> ADP + 2 H+ + Carbamoylphosphate  (cytosol)
   Genes: SFQ43203.1

48. ATP diphosphohydrolase (diphosphate-forming), EC 3.6.1.8
   H2O + ATP -> PPi + AMP + 2 H+  (cytosol)
   Genes: SFQ19916.1

49. 2'-Deoxyinosine-5'-triphosphate pyrophosphohydrolase, EC 3.6.1.-, 3.6.1.19
   dITP + H2O -> dIMP + PPi + 2 H+  (cytosol)
   Genes: SFQ35589.1

50. 2'-Deoxyadenosine 5'-triphosphate:oxydized-thioredoxin 2'-oxidoreductase, EC 1.17.4.2
   ATP + trdrd -> H2O + dATP + trdox  (cytosol)
   Genes: SFQ46744.1 or SFQ33093.1 or SFQ05831.1

51. rxn04457
   5-Hydroxy-2-oxo-4-ureido-2,5-dihydro-1H-imidazole-5-carboxylate -> (R)-Allantoin + CO2  (cytosol)

52. ATP:GDP phosphotransferase, EC 2.7.4.6
   ATP + GDP -> ADP + GTP  (cytosol)

Genes: SFQ42396.1, SFQ24718.1, SFQ06008.1, SFQ26336.1, SFQ35589.1, SFQ14591.1, SFQ40143.1, SFQ13966.1, SFQ06937.1, SFQ26689.1, SFQ46744.1, SFQ33093.1, SFQ05831.1, SFQ05986.1, SFP97921.1, SFP93326.1, SFP93086.1, SFQ05969.1, SFQ04049.1, SFQ32849.1, SFQ32794.1, SFQ32147.1, SFQ35695.1, SFQ14471.1, SFQ25705.1, SFP96380.1, SFQ32833.1, SFQ04124.1, SFQ41336.1, SFQ32177.1, SFQ16868.1, SFQ49581.1, SFQ19916.1, SFQ03173.1, SFQ07833.1, SFQ43203.1, SFQ47965.1, SFQ32814.1, SFQ21772.1